One subsystem of blankName (saracardoso/Metabolic_Models), a genome-scale metabolic model of Homo sapiens: 230 reactions and 97 genes (part 1 of 2).

1. MAR01581, EC 1.14.13.17
   cholesterol + H+ + NADPH + O2 -> 7alpha-hydroxycholesterol + H2O + NADP+  (endoplasmic reticulum)
   Genes: CYP7A1
   Evidence: PMID 1591235, 2106520, 7288293 Closed in the default model.

2. MAR01584, EC 1.1.1.181
   7alpha-hydroxycholesterol + NAD+ -> 7alpha-hydroxycholest-4-en-3-one + H+ + NADH  (endoplasmic reticulum)
   Genes: HSD3B7 Closed in the default model.

3. MAR01589, EC 1.14.13.95
   7alpha-hydroxycholest-4-en-3-one + H+ + NADPH + O2 -> 7alpha,12alpha-dihydroxycholest-4-en-3-one + H2O + NADP+  (endoplasmic reticulum)
   Genes: CYP8B1
   Evidence: PMID 1591235, 6806291

4. MAR01590, EC 1.14.13.95
   7alpha-hydroxycholest-4-en-3-one + H+ + NADH + O2 -> 7alpha,12alpha-dihydroxycholest-4-en-3-one + H2O + NAD+  (endoplasmic reticulum)
   Genes: CYP8B1 Closed in the default model.

5. MAR01585, EC 1.1.1.181
   7alpha-hydroxycholesterol + NADP+ -> 7alpha-hydroxycholest-4-en-3-one + H+ + NADPH  (endoplasmic reticulum)
   Genes: HSD3B7
   Evidence: PMID 12679481 Closed in the default model.

6. MAR01595, EC 1.3.1.3, 1.3.99.6
   7alpha,12alpha-dihydroxycholest-4-en-3-one + H+ + NADPH -> 7alpha,12alpha-dihydroxy-5beta-cholestan-3-one + NADP+  (cytosol)
   Genes: AKR1D1
   Evidence: PMID 7508385

7. MAR01598, EC 1.1.1.50
   7alpha,12alpha-dihydroxy-5beta-cholestan-3-one + H+ + NADH -> 5beta-cholestan-3alpha,7alpha,12alpha-triol + NAD+  (cytosol)
   Genes: AKR1C4
   Evidence: PMID 1591235, 3459552

8. MAR01604, EC 1.14.13.15
   5beta-cholestan-3alpha,7alpha,12alpha-triol + H+ + NADPH + O2 -> 5beta-cholestane-3alpha,7alpha,12alpha,26-tetrol + H2O + NADP+  (cytosol)
   Genes: CYP27A1
   Evidence: PMID 1591235, 271969, 4026854, 7077149 Closed in the default model.

9. MAR01608, EC 1.14.13.15
   5beta-cholestane-3alpha,7alpha,12alpha,26-tetrol + NAD+ -> 3alpha,7alpha,12alpha-trihydroxy-5beta-cholestan-26-al + H+ + NADH  (cytosol)
   Genes: CYP27A1
   Evidence: PMID 1591235, 6338006 Closed in the default model.

10. MAR01611, EC 1.14.13.15
   3alpha,7alpha,12alpha-trihydroxy-5beta-cholestan-26-al + H2O + NAD+ -> 3alpha,7alpha,12alpha-trihydroxy-5beta-cholestanate + 2 H+ + NADH  (cytosol)
   Genes: CYP27A1
   Evidence: PMID 1591235, 5723340, 5914340 Closed in the default model.

11. MAR01627, EC 6.2.1.7
   3alpha,7alpha,12alpha-trihydroxy-5beta-cholestanate + ATP + CoA -> 25(R)THCA-CoA + AMP + PPi  (cytosol)
   Genes: SLC27A5 or SLC27A2
   Evidence: PMID 10479480, 10749848, 11980911

12. Aldehyde Dehydrogenase (NAD+), EC 1.2.1.3
   3alpha,7alpha,12alpha-trihydroxy-5beta-cholestanate + 2 H+ + NADH -> H2O + NAD+ + 3alpha,7alpha,12alpha-trihydroxy-5beta-cholestan-27-al  (cytosol)
   Genes: ALDH3A1 or ALDH9A1
   Evidence: PMID 1591235 Closed in the default model.

13. RE2626C
   H2O + NADP+ + 3alpha,7alpha,12alpha-trihydroxy-5beta-cholestan-27-al -> 3alpha,7alpha,12alpha-trihydroxy-5beta-cholestanate + 2 H+ + NADPH  (cytosol)
   Evidence: PMID 9210654, 9660774 Closed in the default model.

14. MAR01803, EC 1.14.13.15
   3alpha,7alpha,12alpha-trihydroxy-5beta-cholestan-26-al + H+ + NADH -> 5beta-cholestane-3alpha,7alpha,12alpha,27-tetraol + NAD+  (cytosol)
   Genes: CYP27A1
   Evidence: PMID 9660774 Closed in the default model.

15. MAR01804, EC 1.14.13.-
   5beta-cholestane-3alpha,7alpha,12alpha,27-tetraol + H+ + NADPH + O2 -> 5beta-cholestane-3alpha,7alpha,12alpha,27,27-pentaol + H2O + NADP+  (cytosol)
   Genes: CYP2E1 or CYP27A1
   Evidence: PMID 9210654, 9660774 Closed in the default model.

16. RE3252C
   5beta-cholestane-3alpha,7alpha,12alpha,27,27-pentaol -> H2O + 3alpha,7alpha,12alpha-trihydroxy-5beta-cholestan-27-al  (cytosol)
   Evidence: PMID 9210654, 9660774 Closed in the default model.

17. RE3251C
   5beta-cholestane-3alpha,7alpha,12alpha,26-tetrol + H+ + NADPH + O2 -> 5beta-cholestane-3alpha,7alpha,12alpha,27,27-pentaol + H2O + NADP+  (cytosol)
   Evidence: PMID 9210654, 9660774 Closed in the default model.

18. MAR01599, EC 1.1.1.50, 1.1.1.213
   7alpha,12alpha-dihydroxy-5beta-cholestan-3-one + H+ + NADPH -> 5beta-cholestan-3alpha,7alpha,12alpha-triol + NADP+  (cytosol)
   Genes: AKR1C2 or AKR1C1 or AKR1C3 or AKR1C4
   Evidence: PMID 1591235, 3459552 Closed in the default model.

19. MAR01605, EC 1.14.13.15
   5beta-cholestan-3alpha,7alpha,12alpha-triol + H+ + NADPH + O2 -> 5beta-cholestane-3alpha,7alpha,12alpha,26-tetrol + H2O + NADP+  (mitochondria)
   Genes: CYP27A1
   Evidence: PMID 1708392, 2019602, 9660774 Closed in the default model.

20. MAR01609, EC 1.14.13.15
   5beta-cholestane-3alpha,7alpha,12alpha,26-tetrol + NAD+ -> 3alpha,7alpha,12alpha-trihydroxy-5beta-cholestan-26-al + H+ + NADH  (mitochondria)
   Genes: CYP27A1 Closed in the default model.

21. MAR01613, EC 1.14.13.15
   3alpha,7alpha,12alpha-trihydroxy-5beta-cholestan-26-al + NADH + O2 -> 3alpha,7alpha,12alpha-trihydroxy-5beta-cholestanate + H2O + NAD+  (mitochondria)
   Genes: CYP27A1 Closed in the default model.

22. Aldehyde Dehydrogenase (NAD+), EC 1.2.1.3
   3alpha,7alpha,12alpha-trihydroxy-5beta-cholestanate + 2 H+ + NADH -> 3alpha,7alpha,12alpha-trihydroxy-5beta-cholestan-27-al + H2O + NAD+  (mitochondria)
   Genes: ALDH2 or ALDH1B1 or ALDH7A1
   Evidence: PMID 1591235 Closed in the default model.

23. MAR01806, EC 1.14.13.15
   3alpha,7alpha,12alpha-trihydroxy-5beta-cholestan-27-al + H+ + NADH -> 5beta-cholestane-3alpha,7alpha,12alpha,27-tetraol + NAD+  (mitochondria)
   Genes: CYP27A1
   Evidence: PMID 9660774 Closed in the default model.

24. MAR01805, EC 1.14.13.-
   5beta-cholestane-3alpha,7alpha,12alpha,27-tetraol + H+ + NADPH + O2 -> 5beta-cholestane-3alpha,7alpha,12alpha,27,27-pentaol + H2O + NADP+  (mitochondria)
   Genes: CYP2E1 or CYP27A1
   Evidence: PMID 9210654, 9660774 Closed in the default model.

25. MAR01807, EC 1.14.13.15
   3alpha,7alpha,12alpha-trihydroxy-5beta-cholestan-27-al + H2O -> 5beta-cholestane-3alpha,7alpha,12alpha,27,27-pentaol  (mitochondria)
   Genes: CYP27A1
   Evidence: PMID 9210654, 9660774 Closed in the default model.

26. RE2626M
   3alpha,7alpha,12alpha-trihydroxy-5beta-cholestan-27-al + H2O + NADP+ -> 3alpha,7alpha,12alpha-trihydroxy-5beta-cholestanate + 2 H+ + NADPH  (mitochondria)
   Genes: CYP27A1
   Evidence: PMID 9210654, 9660774 Closed in the default model.

27. MAR01614, EC 1.14.13.15
   3alpha,7alpha,12alpha-trihydroxy-5beta-cholestan-26-al + NADPH + O2 -> 3alpha,7alpha,12alpha-trihydroxy-5beta-cholestanate + H2O + NADP+  (mitochondria)
   Genes: CYP27A1
   Evidence: PMID 1708392, 9660774 Closed in the default model.

28. MAR01610, EC 1.14.13.15
   5beta-cholestane-3alpha,7alpha,12alpha,26-tetrol + NADP+ -> 3alpha,7alpha,12alpha-trihydroxy-5beta-cholestan-26-al + H+ + NADPH  (mitochondria)
   Genes: CYP27A1
   Evidence: PMID 1708392, 9660774 Closed in the default model.

29. RE2625M, EC 1.14.13.67
   5beta-cholestane-3alpha,7alpha,12alpha,26-tetrol + NAD+ -> 3alpha,7alpha,12alpha-trihydroxy-5beta-cholestan-27-al + H+ + NADH  (mitochondria)
   Genes: CYP27A1
   Evidence: PMID 9660774 Closed in the default model.

30. RE3251M
   5beta-cholestane-3alpha,7alpha,12alpha,26-tetrol + H+ + NADPH + O2 -> 5beta-cholestane-3alpha,7alpha,12alpha,27,27-pentaol + H2O + NADP+  (mitochondria)
   Genes: CYP27A1
   Evidence: PMID 9210654, 9660774 Closed in the default model.

31. MAR01624, EC 6.2.1.7
   3alpha,7alpha,12alpha-trihydroxy-5beta-cholestanate + ATP + CoA -> 25(R)THCA-CoA + AMP + PPi  (endoplasmic reticulum)
   Genes: SLC27A5 or SLC27A2
   Evidence: PMID 10198260, 3183523, 8301225 Closed in the default model.

32. MAR01625, EC 6.2.1.7
   3alpha,7alpha,12alpha-trihydroxy-5beta-cholestanate + ATP + CoA -> 25(R)THCA-CoA + AMP + PPi  (peroxisome)
   Genes: SLC27A5 or SLC27A2

33. MAR01632, EC 5.1.99.4
   25(R)THCA-CoA -> 25(S)THCA-CoA  (peroxisome)
   Genes: AMACR
   Evidence: PMID 11864182, 11060344, 10709654, 11060344, 11060344

34. MAR01638, EC 1.3.3.6, 1.17.99.-
   25(S)THCA-CoA + FADH2 + O2 -> 3alpha,7alpha,12alpha-trihydroxy-5beta-cholest-24-enoyl-CoA + FAD + 2 H2O  (peroxisome)
   Genes: ACOX3 or ACOX1

35. MAR01642, EC 4.2.1.107
   3alpha,7alpha,12alpha-trihydroxy-5beta-cholest-24-enoyl-CoA + H2O -> (24R,25R)3alpha,7alpha,12alpha,24-tetrahydroxy-5beta-cholestanoyl-CoA  (peroxisome)
   Genes: ACAA1 and EHHADH and HSD17B4
   Evidence: PMID 8902629

36. MAR01646, EC 1.1.1.35, 1.1.1.211
   (24R,25R)3alpha,7alpha,12alpha,24-tetrahydroxy-5beta-cholestanoyl-CoA + NAD+ -> 3alpha,7alpha,12alpha-trihydroxy-5beta-24-oxocholestanoyl-CoA + H+ + NADH  (peroxisome)
   Genes: ACAA1 and EHHADH and HSD17B4
   Evidence: PMID 11330072

37. MAR01652, EC 2.3.1.176, 2.3.1.16
   3alpha,7alpha,12alpha-trihydroxy-5beta-24-oxocholestanoyl-CoA + CoA -> choloyl-CoA + propanoyl-CoA  (peroxisome)
   Genes: ACAA1 or SCP2 or MYO5B
   Evidence: PMID 1121274, 11356164, 6378901

38. MAR01663, EC 3.1.2.27
   choloyl-CoA + H2O -> cholate + CoA + H+  (peroxisome)
   Genes: ACOT8
   Evidence: PMID 11454857, 10944470, 10817395, 11673457 Closed in the default model.

39. MAR01667, EC 2.3.1.65
   choloyl-CoA + taurine -> CoA + taurocholate  (peroxisome)
   Genes: BAAT
   Evidence: PMID 10884298, 12239217, 12543708, 15026425, 3741411, 6884990 Closed in the default model.

40. Bile Acid Coenzyme A: Amino Acid N-Acyltransferase, EC 2.3.1.65
   choloyl-CoA + glycine -> CoA + glycocholate  (peroxisome)
   Genes: BAAT Closed in the default model.

41. Hydroxysteroid (17-Beta) Dehydrogenase 4, EC 3.10.1.1
   3alpha,7alpha,12alpha-trihydroxy-5beta-cholest-24-enoyl-CoA + H+ + NADPH + O2 -> 3alpha,7alpha,12alpha-trihydroxy-5beta-24-oxocholestanoyl-CoA + H2O + NADP+  (peroxisome)
   Genes: HSD17B4 Closed in the default model.

42. MAR01639, EC 1.3.3.6, 1.17.99.-
   25(S)THCA-CoA + O2 -> 3alpha,7alpha,12alpha-trihydroxy-5beta-cholest-24-enoyl-CoA + H2O2  (peroxisome)
   Genes: ACOX3 or ACOX1
   Evidence: PMID 11356170, 8943006 Closed in the default model.

43. MAR01635, EC 5.1.99.4
   25(R)THCA-CoA -> 25(S)THCA-CoA  (mitochondria)
   Genes: AMACR
   Evidence: PMID 11864182, 11060344, 10709654, 11060344, 11060344

44. MAR01637, EC 1.3.3.6, 1.17.99.-
   25(S)THCA-CoA + O2 -> 3alpha,7alpha,12alpha-trihydroxy-5beta-cholest-24-enoyl-CoA + H2O2  (mitochondria)
   Genes: ACOX3 or ACOX1
   Evidence: PMID 10709654

45. MAR01653, EC 2.3.1.176, 2.3.1.16
   3alpha,7alpha,12alpha-trihydroxy-5beta-24-oxocholestanoyl-CoA + CoA -> choloyl-CoA + propanoyl-CoA  (mitochondria)
   Genes: ACAA1 or SCP2 or MYO5B
   Evidence: PMID 1121274, 11356164, 6378901

46. MAR01662, EC 3.1.2.27
   choloyl-CoA + H2O -> cholate + CoA + H+  (mitochondria)
   Genes: ACOT8
   Evidence: PMID 11454857, 10944470, 10817395, 11673457

47. MAR03799, EC 3.1.2.2
   H2O + propanoyl-CoA -> CoA + H+ + propanoate  (mitochondria)
   Genes: ACOT7 or ACOT2 or BAAT or ACOT4 or ACOT1 or ACOT6
   Evidence: PMID 11013297, 11013297 Closed in the default model.

48. MAR01659
   ATP [cytosol] + choloyl-CoA [cytosol] + H2O [cytosol] -> ADP [cytosol] + choloyl-CoA [peroxisome] + H+ [cytosol] + Pi [cytosol]
   Genes: IDH3G or PDZD4 or ABCD1 or SLC6A8 or PNCK or DUSP9 or SSR4 or SRPK3 or BCAP31 or PLXNB3 or L1CAM
   Evidence: PMID 18619829 Closed in the default model.

49. MAR01660, EC 3.1.2.27
   choloyl-CoA + H2O -> cholate + CoA + H+  (cytosol)
   Genes: ACOT8
   Evidence: PMID 10884298 Closed in the default model.

50. MAR01830, EC 1.14.13.17
   cholate + H2O + NADP+ -> 3alpha,12alpha-dihydroxy-5beta-cholanate + H+ + NADPH + O2  (cytosol)
   Genes: CYP7A1
   Evidence: PMID 12393855, 11344576

51. MAR01832, EC 6.2.1.7
   3alpha,12alpha-dihydroxy-5beta-cholanate + ATP + CoA <-> AMP + deoxycholoyl-CoA + PPi  (cytosol)
   Genes: SLC27A5 or SLC27A2
   Evidence: PMID 6639941

52. MAR01835, EC 2.3.1.65
   CoA + H+ + taurodeoxycholate <-> deoxycholoyl-CoA + taurine  (cytosol)
   Genes: BAAT
   Evidence: PMID 11980911, 11980911, 10884298

53. MAR10069
   deoxycholoyl-CoA + glycine -> CoA + glycodeoxycholate  (cytosol) Closed in the default model.

54. Glycodeoxycholic acid sulfotransferase, EC 2.8.2.14
   glycodeoxycholate + PAPS -> H+ + PAP + Glycodeoxycholic acid 3-sulfate  (cytosol)
   Genes: SULT2A1
   Evidence: PMID 16949895, 19131563, 25210150 Closed in the default model.

55. MAR01843, EC 2.8.2.14
   PAPS + taurolithocholate <-> H+ + PAP + sulfotaurolithocholate  (cytosol)
   Genes: SULT2A1

56. MAR01668, EC 2.3.1.65
   choloyl-CoA + taurine -> CoA + taurocholate  (cytosol)
   Genes: BAAT
   Evidence: PMID 10884298, 12239217, 12543708, 15026425, 3741411, 6884990

57. Taurocholic acid sulfotransferase, EC 2.8.2.14
   PAPS + taurocholate -> H+ + PAP + Taurocholic acid 3-sulfate  (cytosol)
   Genes: SULT2A1
   Evidence: PMID 16949895, 19131563, 25210150 Closed in the default model.

58. MAR01723, EC 2.3.1.65
   chenodeoxycholoyl-CoA + taurine -> CoA + taurochenodeoxycholate  (cytosol)
   Genes: BAAT
   Evidence: PMID 12810727, 6884990

59. Taurochenodeoxycholic acid 6alpha-hydroxylase, EC 1.14.13.97
   NADPH + O2 + taurochenodeoxycholate -> H2O + NADP+ + Taurohyocholic acid; N-(3alpha,6alpha,7alpha-Trihydroxy-5beta-cholan-24-oyl)taurine  (cytosol)
   Genes: CYP3A4
   Evidence: PMID 10216279, 17263554 Closed in the default model.

60. Taurochenodeoxycholic acid sulfotransferase, EC 2.8.2.14
   PAPS + taurochenodeoxycholate -> H+ + PAP + Taurochenodeoxycholic acid 3-sulfate  (cytosol)
   Genes: SULT2A1
   Evidence: PMID 16949895, 19131563, 25210150 Closed in the default model.

61. MAR01841, EC 6.2.1.-, 2.3.1.65
   AMP + H+ + PPi + taurolithocholate <-> ATP + lithocholate + taurine  (cytosol)
   Genes: BAAT
   Evidence: PMID 11980911, 11980911

62. MAR01838, EC 1.14.13.97
   2 H+ + lithocholate + NADPH + O2 -> H2O + hyodeoxycholate + NADP+  (cytosol)
   Genes: CYP3A4 Closed in the default model.

63. UDP-Glucuronosyltransferase (UGT) cytosolic (hyodeoxycholic acid), EC 2.4.1.17
   hyodeoxycholate + UDP-glucuronate -> H+ + UDP + Hyodeoxycholic acid-24glucuronide, HDCA-24G  (cytosol)
   Genes: UGT2A3 or UGT2A1 or UGT1A3
   Evidence: PMID 10529008, 8244999, 21995321, 23756265 Closed in the default model.

64. UDP-Glucuronosyltransferase (UGT) cytosolic (hyodeoxycholic acid), EC 2.4.1.17
   hyodeoxycholate + UDP-glucuronate -> H+ + UDP + Hyodeoxycholic acid-6glucuronide, HDCA-6G  (cytosol)
   Genes: UGT2A3 or UGT2B4 or UGT2B7 or UGT2A1
   Evidence: PMID 10529008, 8244999, 23756265 Closed in the default model.

65. MAR10121, EC 6.2.1.7
   ATP + CoA + hyodeoxycholate -> AMP + H+ + PPi + hyodeoxycholoyl-CoA  (cytosol) Closed in the default model.

66. MAR10122
   H2O + hyodeoxycholoyl-CoA -> CoA + hyodeoxycholate  (cytosol) Closed in the default model.

67. MAR10123
   taurine + hyodeoxycholoyl-CoA -> CoA + H+ + tauro-hyodeoxycholic acid  (cytosol) Closed in the default model.

68. MAR10124
   glycine + hyodeoxycholoyl-CoA -> CoA + H+ + glycohyodeoxycholic acid  (cytosol) Closed in the default model.

69. MAR01839, EC 1.14.13.95
   H+ + lithocholate + NADPH + O2 -> 3alpha,12alpha-dihydroxy-5beta-cholanate + H2O + NADP+  (cytosol)
   Genes: CYP8B1
   Evidence: PMID 11980911 Closed in the default model.

70. MAR01834, EC 3.5.1.24
   3alpha,12alpha-dihydroxy-5beta-cholanate + glycine + H+ -> glycodeoxycholate + H2O  (cytosol) Closed in the default model.

71. 3-dehydro-deoxycholic acid formation, EC 1.14.13.97
   3alpha,12alpha-dihydroxy-5beta-cholanate + H+ + NADPH + O2 -> 2 H2O + NADP+ + 3-dehydro-Deoxycholate  (cytosol)
   Genes: CYP3A4
   Evidence: PMID 15708356, 17263554 Closed in the default model.

72. UDP-Glucuronosyltransferase (UGT) cytosolic (deoxycholic acid), EC 2.4.1.17
   3alpha,12alpha-dihydroxy-5beta-cholanate + UDP-glucuronate -> UDP + Deoxycholic acid-24glucuronide, CDA-24G  (cytosol)
   Genes: UGT2B7 or UGT2A1
   Evidence: PMID 23756265, 21995321 Closed in the default model.

73. UDP-Glucuronosyltransferase (UGT) cytosolic (deoxycholic acid), EC 2.4.1.17
   3alpha,12alpha-dihydroxy-5beta-cholanate + UDP-glucuronate -> UDP + Deoxycholic acid-3glucuronide, CDA-3G  (cytosol)
   Genes: UGT2B7 or UGT2A1
   Evidence: PMID 23756265, 21995321 Closed in the default model.

74. Deoxycholic acid sulfotransferase, EC 2.8.2.14
   3alpha,12alpha-dihydroxy-5beta-cholanate + PAPS -> H+ + PAP + Deoxycholic acid 3-sulfate  (cytosol)
   Genes: SULT2A1
   Evidence: PMID 16949895, 19131563, 25210150 Closed in the default model.

75. MAR01844, EC 6.2.1.-, 2.3.1.65
   AMP + glycolithocholate + H+ + PPi <-> ATP + glycine + lithocholate  (cytosol)
   Genes: BAAT
   Evidence: PMID 11980911, 11980911

76. MAR01670, EC 2.3.1.65
   choloyl-CoA + glycine -> CoA + glycocholate  (cytosol)
   Genes: BAAT
   Evidence: PMID 10884298, 12239217, 12543708, 15026425, 3741411, 6884990

77. Glycocholic acid sulfotransferase, EC 2.8.2.14
   glycocholate + PAPS -> H+ + PAP + Glycocholic acid 3-sulfate  (cytosol)
   Genes: SULT2A1
   Evidence: PMID 16949895, 19131563, 25210150 Closed in the default model.

78. MAR01722, EC 2.3.1.65
   chenodeoxycholoyl-CoA + glycine -> CoA + glycochenodeoxycholate  (cytosol)
   Genes: BAAT
   Evidence: PMID 12810727, 6884990 Closed in the default model.

79. Glycochenodeoxycholic acid sulfotransferase, EC 2.8.2.14
   glycochenodeoxycholate + PAPS -> H+ + PAP + Glycochenodeoxycholic acid 3-sulfate  (cytosol)
   Genes: SULT2A1
   Evidence: PMID 16949895, 19131563, 25210150 Closed in the default model.

80. Formation of Glycoursodeoxycholate
   glycine + Ursodeoxycholyl Coenzyme A -> CoA + glycoursodeoxycholate  (cytosol)
   Genes: BAAT
   Evidence: PMID 11344576, 6631218

81. Transport of Bile Acid, Glycoursodeoxycholate, Active Transport
   ATP [cytosol] + glycoursodeoxycholate [cytosol] + H2O [cytosol] -> ADP [cytosol] + glycoursodeoxycholate [extracellular] + H+ [cytosol] + Pi [cytosol]
   Genes: ABCB11 or ABCC3 or ABCC11
   Evidence: PMID 19498215 Closed in the default model.

82. Glycoursodeoxycholic acid sulfotransferase, EC 2.8.2.14
   glycoursodeoxycholate + PAPS -> H+ + PAP + Glycoursodeoxycholic acid 3-sulfate  (cytosol)
   Genes: SULT2A1
   Evidence: PMID 16949895, 19131563, 25210150 Closed in the default model.

83. MAR10108
   glycine + hyocholoyl-CoA -> CoA + H+ + glycohyocholic acid  (cytosol)
   Evidence: PMID 12810727, 6884990 Closed in the default model.

84. MAR10114
   glycine + dehydrocholoyl-CoA -> CoA + H+ + glycodehydrocholic acid  (cytosol)
   Evidence: PMID 12810727, 6884990 Closed in the default model.

85. MAR10131
   glycine + ursodeoxycholoyl-CoA -> CoA + glycoursodeoxycholate  (cytosol) Closed in the default model.

86. 3-dehydro-lithocholic acid formation, EC 1.14.13.97
   H+ + lithocholate + NADPH + O2 -> 2 H2O + NADP+ + 3-dehydro-Lithocholate  (cytosol)
   Genes: CYP3A4
   Evidence: PMID 15708356, 17263554 Closed in the default model.

87. UDP-Glucuronosyltransferase (UGT) cytosolic (lithocholic acid), EC 2.4.1.17
   lithocholate + UDP-glucuronate -> UDP + Lithocholic acid-24glucuronide, CDCA-24G  (cytosol)
   Genes: UGT2A3 or UGT2B7 or UGT2A1 or UGT1A3
   Evidence: PMID 17058234, 23756265, 25210150 Closed in the default model.

88. UDP-Glucuronosyltransferase (UGT) cytosolic (lithocholic acid), EC 2.4.1.17
   lithocholate + UDP-glucuronate -> UDP + Lithocholic acid-3glucuronide, CDCA-3G  (cytosol)
   Genes: UGT2A3 or UGT2B7 or UGT2A1
   Evidence: PMID 17058234, 23756265, 25210150, 16749861, 10529008, 21995321 Closed in the default model.

89. Lithocholic acid sulfotransferase, EC 2.8.2.14
   lithocholate + PAPS -> H+ + PAP + Lithocholic acid 3-sulfate  (cytosol)
   Genes: SULT2A1
   Evidence: PMID 16949895, 19131563, 25210150 Closed in the default model.

90. Formation of Tauroursodeoxycholate
   taurine + Ursodeoxycholyl Coenzyme A -> CoA + tauroursodeoxycholate  (cytosol)
   Genes: BAAT
   Evidence: PMID 11344576, 6631218

91. Transport of Bile Acid, Tauroursodeoxycholate, Active Transport
   ATP [cytosol] + H2O [cytosol] + tauroursodeoxycholate [cytosol] -> ADP [cytosol] + H+ [cytosol] + Pi [cytosol] + tauroursodeoxycholate [extracellular]
   Genes: ABCB11 or ABCC3 or ABCC11
   Evidence: PMID 19498215 Closed in the default model.

92. Tauroursodeoxycholic acid sulfotransferase, EC 2.8.2.14
   PAPS + tauroursodeoxycholate -> H+ + PAP + Tauroursodeoxycholic acid 3-sulfate  (cytosol)
   Genes: SULT2A1
   Evidence: PMID 16949895, 19131563, 25210150 Closed in the default model.

93. MAR10099
   taurine + omega-muricholoyl-CoA -> CoA + H+ + tauro-omega-muricholic acid  (cytosol)
   Evidence: PMID 12810727, 6884990 Closed in the default model.

94. MAR10107
   taurine + hyocholoyl-CoA -> CoA + H+ + taurohyocholic acid  (cytosol)
   Evidence: PMID 12810727, 6884990 Closed in the default model.

95. MAR10113
   taurine + dehydrocholoyl-CoA -> CoA + H+ + taurodehydrocholic acid  (cytosol)
   Evidence: PMID 12810727, 6884990 Closed in the default model.

96. MAR10130
   taurine + ursodeoxycholoyl-CoA -> CoA + tauroursodeoxycholate  (cytosol) Closed in the default model.

97. 3-dehydrocholic acid formation, EC 1.14.13.97
   cholate + H+ + NADPH + O2 -> 2 H2O + NADP+ + 3-Dehydrocholic acid; 3oxo-7alpha,12alpha-Dihydroxy-5beta-cholan-24-oic acid  (cytosol)
   Genes: CYP3A4
   Evidence: PMID 15708356, 17263554 Closed in the default model.

98. UDP-Glucuronosyltransferase (UGT) cytosolic (cholic acid), EC 2.4.1.17
   cholate + UDP-glucuronate -> UDP + Cholic acid-24glucuronide, CA-24G  (cytosol)
   Genes: UGT2A1
   Evidence: PMID 10529008, 8244999, 21995321, 23756265 Closed in the default model.

99. Cholic acid sulfotransferase, EC 2.8.2.14
   cholate + PAPS -> H+ + PAP + Cholic acid 3-sulfate  (cytosol)
   Genes: SULT2A1
   Evidence: PMID 16949895, 19131563, 25210150 Closed in the default model.

100. MAR01673, EC 1.3.1.3, 1.3.99.6
   7alpha-hydroxycholest-4-en-3-one + H+ + NADPH -> 7alpha-hydroxy-5beta-cholestan-3-one + NADP+  (cytosol)
   Genes: AKR1D1
   Evidence: PMID 7508385 Closed in the default model.

101. MAR01676, EC 1.1.1.213, 1.1.1.50
   7alpha-hydroxy-5beta-cholestan-3-one + H+ + NADPH -> 5beta-cholestane-3alpha,7alpha-diol + NADP+  (cytosol)
   Genes: AKR1C2 or AKR1C1 or AKR1C3 or AKR1C4
   Evidence: PMID 1554355, 1591235, 3459552 Closed in the default model.

102. MAR01681, EC 1.14.13.15
   5beta-cholestane-3alpha,7alpha-diol + H+ + NADPH + O2 -> 5beta-cholestane-3alpha,7alpha,26-triol + H2O + NADP+  (cytosol)
   Genes: CYP27A1
   Evidence: PMID 1708392, 2019602, 9660774 Closed in the default model.

103. RE1826C, EC 1.1.1.1
   5beta-cholestane-3alpha,7alpha-diol + H+ + NADPH + O2 -> H2O + NADP+ + 5beta-cholestane-3alpha,7alpha,27-triol  (cytosol)
   Evidence: PMID 11454857 Closed in the default model.

104. RE1804C, EC 1.5.3.11
   NAD+ + 5beta-cholestane-3alpha,7alpha,27-triol -> 3alpha,7alpha-dihydroxy-5beta-cholestan-26-al + H+ + NADH  (cytosol)
   Evidence: PMID 9660774 Closed in the default model.

105. MAR01684, EC 1.1.1.1
   3alpha,7alpha-dihydroxy-5beta-cholestan-26-al + H+ + NADH -> 5beta-cholestane-3alpha,7alpha,26-triol + NAD+  (cytosol)
   Genes: ADHFE1 or ADH6 or ADH1A or ADH7 or ADH1B or ADH5 or ADH4 or ADH1C
   Evidence: PMID 5487878, 6338006, 6379302 Closed in the default model.

106. MAR01692, EC 1.2.1.3
   3alpha,7alpha-dihydroxy-5beta-cholestan-26-al + H2O + NAD+ -> 3alpha,7alpha-dihydroxy-5beta-cholestanate + 2 H+ + NADH  (cytosol)
   Genes: ALDH3A2 or ALDH2 or ALDH1B1 or ALDH9A1 or ALDH7A1
   Evidence: PMID 11182138, 8155713, 9538213 Closed in the default model.

107. MAR01697, EC 6.2.1.28, 6.2.1.7
   3alpha,7alpha-dihydroxy-5beta-cholestanate + ATP + CoA -> 25(R)DHCA-CoA + AMP + PPi  (cytosol)
   Genes: SLC27A5 or SLC27A2
   Evidence: PMID 10479480, 10749848, 11980911

108. Propionyl Coenzyme A C2-Trimethyltridecanoyltransferase, EC 2.3.1.154
   25(R)DHCA-CoA + CoA + O2 -> chenodeoxycholoyl-CoA + H2O + propanoyl-CoA  (cytosol)
   Evidence: PMID 10706581 Closed in the default model.

109. MAR01718, EC 3.1.2.2
   chenodeoxycholoyl-CoA + H2O -> chenodiol + CoA + H+  (cytosol)
   Genes: ACOT7 or ACOT2 or BAAT or ACOT4 or ACOT1 or ACOT6
   Evidence: PMID 11673457, 11454857, 10944470, 10817395 Closed in the default model.

110. MAR01726, EC 6.2.1.7
   AMP + chenodeoxycholoyl-CoA + PPi <-> ATP + chenodiol + CoA  (cytosol)
   Genes: SLC27A5 or SLC27A2
   Evidence: PMID 10749848, 10884298, 15026425, 438652, 6173037

111. MAR01729, EC 2.8.2.14
   chenodiol + PAPS -> H+ + PAP + sulfochenodeoxycholate  (cytosol)
   Genes: SULT2A1

112. MAR01730, EC 3.1.6.2
   H2O + sulfochenodeoxycholate -> chenodiol + H+ + sulfate  (cytosol)
   Genes: STS
   Evidence: PMID 1606923, 10049998 Closed in the default model.

113. RE1807C, EC 5.3.3.8
   3alpha,7alpha-dihydroxy-5beta-cholestan-26-al + H2O + NADP+ -> 3alpha,7alpha-dihydroxy-5beta-cholestanate + 2 H+ + NADPH  (cytosol)
   Evidence: PMID 9660774 Closed in the default model.

114. MAR01678, EC 1.1.1.50
   7alpha-hydroxy-5beta-cholestan-3-one + H+ + NADH -> 5beta-cholestane-3alpha,7alpha-diol + NAD+  (cytosol)
   Genes: AKR1C4
   Evidence: PMID 1554355, 1591235, 3459552 Closed in the default model.

115. MAR01682, EC 1.14.13.15
   5beta-cholestane-3alpha,7alpha-diol + H+ + NADPH + O2 -> 5beta-cholestane-3alpha,7alpha,26-triol + H2O + NADP+  (mitochondria)
   Genes: CYP27A1
   Evidence: PMID 1708392, 2019602, 9660774 Closed in the default model.

116. MAR01685, EC 1.14.13.15
   5beta-cholestane-3alpha,7alpha,26-triol + NADP+ -> 3alpha,7alpha-dihydroxy-5beta-cholestan-26-al + H+ + NADPH  (mitochondria)
   Genes: CYP27A1
   Evidence: PMID 1708392, 9660774 Closed in the default model.

Subsystem: Bile acid biosynthesis